Histidine metabolism in an organism or community that the file does not name
Subsystem of bin_38 (msysbio/microbetag), a genome-scale metabolic model of an organism or community that the file does not name. It holds 16 reactions and 14 genes.
The model file names no subsystems; reactions are grouped by the subsystem or pathway that their identifiers have in BiGG, VMH, KEGG or MetaCyc, so a group may be only a fragment of its pathway.

- L-histidinol-phosphate + 2-Oxoglutarate <-> imidazole acetol-phosphate + L-Glutamate in the cytosol. 5-Amino-2-oxopentanoate:2-oxoglutarate aminotransferase (EC 2.6.1.9), encoded by bin_38.peg.2221.
- H2O + N-Formyl-L-glutamate <-> L-Glutamate + Formate in the cytosol. N-Formyl-L-glutamate amidohydrolase (EC 3.5.1.68), encoded by bin_38.peg.2151.
- ATP + PRPP -> Phosphoribosyl-ATP + PPi + H+ in the cytosol. 1-(5-phospho-D-ribosyl)-ATP:diphosphate phospho-alpha-D-ribosyl-transferase (EC 2.4.2.17), encoded by bin_38.peg.2223.
- H2O + Phosphoribosyl-ATP -> PPi + 2 H+ + Phosphoribosyl-AMP in the cytosol. Phosphoribosyl-ATP pyrophosphohydrolase (EC 3.6.1.31), encoded by bin_38.peg.2216.
- Phosphoribosyl-AMP + H2O <-> phosphoribosylformiminoaicar-phosphate in the cytosol. 1-(5-phospho-D-ribosyl)-AMP 1,6-hydrolase (EC 3.5.4.19), encoded by bin_38.peg.2216.
- H+ + phosphoribosylformiminoaicar-phosphate <-> phosphoribulosylformimino-AICAR-phosphate in the cytosol. N-(5'-Phospho-D-ribosylformimino)-5-amino-1- (5''-phospho-D-ribosyl)-4-imidazolecarboxamide ketol-isomerase (EC 5.3.1.16), encoded by bin_38.peg.2218.
- L-Glutamine + phosphoribulosylformimino-AICAR-phosphate -> D-erythro-imidazol-glycerol-phosphate + L-Glutamate + 2 H+ + AICAR in the cytosol. Imidazole-glycerol-3-phosphate synthase (EC 2.4.2.-, 4.1.3.-, 4.3.2.10), encoded by bin_38.peg.2219 or bin_38.peg.2217.
- D-erythro-imidazol-glycerol-phosphate -> H2O + imidazole acetol-phosphate in the cytosol. D-erythro-1-(Imidazol-4-yl)glycerol 3-phosphate hydro-lyase (EC 4.2.1.19), encoded by bin_38.peg.2220.
- H2O + L-histidinol-phosphate -> L-Histidinol + Phosphate in the cytosol. L-Histidinol-phosphate phosphohydrolase (EC 3.1.3.15), encoded by bin_38.peg.2220.
- NAD + L-Histidinol <-> L-Histidinal + NADH + H+ in the cytosol. L-Histidinol:NAD+ oxidoreductase (EC 1.1.1.23), encoded by bin_38.peg.2222.
- H2O + NAD + L-Histidinal -> NADH + 2 H+ + L-Histidine in the cytosol. L-Histidinal:NAD+ oxidoreductase (EC 1.1.1.23), encoded by bin_38.peg.2222.
- L-Histidine -> Urocanate + NH3 in the cytosol. L-histidine ammonia-lyase (urocanate-forming) (EC 4.3.1.3), encoded by bin_38.peg.2150.
- H+ + 4-Imidazolone-5-propanoate <-> H2O + Urocanate in the cytosol. 4,5-Dihydro-4-oxo-5-imidazolepropanoate hydro-lyase (EC 4.2.1.49), encoded by bin_38.peg.2152.
- 4-Imidazolone-5-propanoate + H2O + H+ -> N-Formimino-L-glutamate in the cytosol. 4-imidazolone-5-propanoate amidohydrolase (EC 3.5.2.7), encoded by bin_38.peg.2149.
- N-Formimino-L-glutamate + H2O <-> N-Formyl-L-glutamate + NH3 in the cytosol. N-Formimino-L-glutamate iminohydrolase (EC 3.5.3.13), encoded by bin_38.peg.2148.
- Imidazole acetaldehyde + H2O + NAD -> 4-Imidazoleacetate + NADH + 2 H+ in the cytosol. Imidazole acetaldehyde:NAD+ oxidoreductase (EC 1.2.1.3), encoded by bin_38.peg.2313.